One subsystem of 180_genome (pavan-kumar-s/community_modelling), a genome-scale metabolic model of an organism or community that the file does not name: 3 reactions and 1 gene.

- NAD + D-erythro-3-Methylmalate -> CO2 + NADH + 2-Oxobutyrate in the cytosol. (2R,3S)-3-methylmalate:NAD+ oxidoreductase (EC 1.1.1.85), encoded by NODE_1_2118237_2117167. KEGG R00994; MetaNetX MNXR106779.
- NAD + 3-Isopropylmalate <-> H+ + NADH + 2-isopropyl-3-oxosuccinate in the cytosol. 3-Isopropylmalate:NAD+ oxidoreductase (EC 1.1.1.85), encoded by NODE_1_2118237_2117167. KEGG R04426; MetaNetX MNXR100878.
- NAD + 3-Isopropylmalate -> CO2 + NADH + 4MOP in the cytosol. 3-isopropylmalate dehydrogenase (EC 1.1.1.85), encoded by NODE_1_2118237_2117167. KEGG R10052; MetaNetX MNXR113436.

Subsystem: aliphatic glucosinolate biosynthesis, side chain elongation cycle